AGORA 1.03 Clostridium botulinum E1 str. 'BoNT E Beluga': Exchange/demand reaction
Organism: Clostridium botulinum E1 str. 'BoNT E Beluga'
168 reactions and 121 genes.

1. Demand for ATP, Cytosolic (DM_atp_c_)
   ATP + Water => ADP + proton + hydrogenphosphate  (cytosol)
   Genes: ((g.2143.peg.1099)) or ((g.2143.peg.664))

2. DNA replication (dreplication)
   => DNA replication  (cytosol)
   Genes: (g.2143.peg.1176 or g.2143.peg.854) and (g.2143.peg.2759) and (g.2143.peg.223) and (g.2143.peg.2312 or g.2143.peg.3605) and (g.2143.peg.452 or g.2143.peg.3085 or g.2143.peg.369 or g.2143.peg.3176 or g.2143.peg.246) and (g.2143.peg.2839) and (g.2143.peg.3488) and (g.2143.peg.2560) and (g.2143.peg.2912) and (g.2143.peg.2301) and (g.2143.peg.2981 or g.2143.peg.3177 or g.2143.peg.382) and (g.2143.peg.660) and (g.2143.peg.1451 or g.2143.peg.1679) and (g.2143.peg.2782) and (g.2143.peg.1327) and (g.2143.peg.604) and (g.2143.peg.2806) and (g.2143.peg.3587) and (g.2143.peg.3308) and (g.2143.peg.2385) and (g.2143.peg.1186) and (g.2143.peg.3657)

3. Protein biosynthesis (pbiosynthesis)
   => Protein biosynthesis  (cytosol)
   Genes: (g.2143.peg.2743) and (g.2143.peg.2909) and (g.2143.peg.2049) and (g.2143.peg.2723) and (g.2143.peg.2488) and (g.2143.peg.2087) and (g.2143.peg.953) and (g.2143.peg.2082) and (g.2143.peg.642) and (g.2143.peg.2264) and (g.2143.peg.3720) and (g.2143.peg.2261) and (g.2143.peg.2175) and (g.2143.peg.1000) and (g.2143.peg.1364) and (g.2143.peg.2362) and (g.2143.peg.2361) and (g.2143.peg.2422) and (g.2143.peg.2937) and (g.2143.peg.2509) and (g.2143.peg.1554) and (g.2143.peg.2051) and (g.2143.peg.1065) and (g.2143.peg.2508) and (g.2143.peg.2801) and (g.2143.peg.1124) and (g.2143.peg.2625) and (g.2143.peg.2042) and (g.2143.peg.2976) and (g.2143.peg.2452) and (g.2143.peg.1227 or g.2143.peg.2777) and (g.2143.peg.2985) and (g.2143.peg.2153) and (g.2143.peg.2751) and (g.2143.peg.2344) and (g.2143.peg.2687) and (g.2143.peg.2314) and (g.2143.peg.2859) and (g.2143.peg.2443) and (g.2143.peg.2929) and (g.2143.peg.869) and (g.2143.peg.811) and (g.2143.peg.2922) and (g.2143.peg.2919) and (g.2143.peg.1127) and (g.2143.peg.2504) and (g.2143.peg.2208) and (g.2143.peg.2167) and (g.2143.peg.2995) and (g.2143.peg.2024) and (g.2143.peg.2117) and (g.2143.peg.2437) and (g.2143.peg.2990) and (g.2143.peg.583) and (g.2143.peg.2737) and (g.2143.peg.3693) and (g.2143.peg.1406) and (g.2143.peg.11) and (g.2143.peg.2803) and (g.2143.peg.1338) and (g.2143.peg.3180) and (g.2143.peg.522) and (g.2143.peg.2616) and (g.2143.peg.1197) and (g.2143.peg.2621) and (g.2143.peg.2225) and (g.2143.peg.2640) and (g.2143.peg.1421) and (g.2143.peg.2409) and (g.2143.peg.2942) and (g.2143.peg.2207) and (g.2143.peg.3423) and (g.2143.peg.2538) and (g.2143.peg.2350)

4. RNA transcription (rtranscription)
   => RNA transcription  (cytosol)
   Genes: (g.2143.peg.2131) and (g.2143.peg.3132) and (g.2143.peg.1478) and (g.2143.peg.2819 or g.2143.peg.2767) and (g.2143.peg.2100 or g.2143.peg.1086) and (g.2143.peg.2885) and (g.2143.peg.1473) and (g.2143.peg.3278) and (g.2143.peg.1048) and (g.2143.peg.2838) and (g.2143.peg.2288)

Boundary reactions, cytosol, leaves the system: 5-Methylthio-D-ribose; Biotin; 5-Deoxyadenosine; L-homocysteine.

Boundary reactions, cytosol, both ways: 4,5-dihydroxy-2,3-pentanedione; Produced biomass; Peptidoglycan polymer (n-1 subunits); Ubiquinone-8.

Boundary reactions, extracellular space, both ways: 1,2-Diacyl-sn-glycerol (dioctadecanoyl, n-C18:0); Propane-1,3-diol; 1,5-Diaminopentane; meso-2,6-Diaminoheptanedioate; 2-Demethylmenaquinone 8; L-cysteate(1-); acetate; acetoacetate; acetaldehyde; N-acetyl-D-glucosamine; Adenosine; Adenosylcobalamin; D-alanine; L-alanine; L-alanyl-L-aspartate; L-alanyl-L-glutamine; L-alanyl-L-glutamate; L-alanylglycine; L-alanyl-L-histidine; L-alanyl-L-leucine; L-alanyl-L-threonine; AMP; L-arabinose; Arbutin; L-asparagine; L-aspartate(1-); Biotin; butyrate; butanesulfonate; calcium(2+); Cob(I)alamin; Cob(II)alamin; Cadmium; cellobiose; L-cysteinylglycine; Choline; Chloride; carbon dioxide; Co2+; chromate; Cu2+; L-cysteine; Cytidine; 2-deoxyadenosine; Deoxycytidine; Deoxyguanosine; Deoxyinosine; 2-deoxy-D-ribose; Deoxyuridine; etha; ethanesulfonate; ethanol; Fe2+; Fe3+; Ferrichrome; Folate; Formate; D-Fructose; L-Fucose 1-phosphate; D-Glucose 6-phosphate; D-Galactose; galactitol; D-Glucosamine; glycolaldehyde; D-glucose; L-glutamine; L-glutamate(1-); Glycine; Glycyl-L-asparagine; Glycyl-L-aspartate; glycine betaine; Glycerol; Glycerol 3-phosphate; Gly-Cys; Glycyl-L-glutamine; Glycyl-L-glutamate; Glycylleucine; Glycyl-L-methionine; Glycylphenylalanine; Glycylproline; Glycyl-L-tyrosine; Guanine; proton; Hydrogen; Water; Hydrogen sulfide; hexanesulfonate; Hg2+; L-histidine; Hypoxanthine; L-isoleucine; Inosine; Isethionic acid; potassium; (S)-lactate; L-leucine; L-lysinium(1+); Maltose; Maltohexaose; maltotriose; D-Mannose; D-Mannose 6-phosphate; L-methionine; L-methionyl-L-alanine; magnesium; Mn2+; D-Mannitol; Molybdate; 3-(n-Morpholino)Propanesulfonic Acid; methanesulfonate; Sodium; Nicotinate; Nicotinamide; Ammonium; Nitrite; Nitrate; O2; Ornithine; Lead; L-phenylalanine; Protoheme; hydrogenphosphate; propionate; Diphosphate; L-proline; Putrescine; Pyridoxamine; Pyridoxal; Pyridoxine; Ubiquinone-8; D-ribose; Riboflavin; Salicin; D-glucitol; L-serine; Siroheme; sulfate; Spermidine; starch, structure 1 (1,6-{7[1,4-Glc], 4[1,4-Glc]}); starch, structure 2 (1,6-{2[1,4-Glc], [1,4-Glc]}); Succinate; Sucrose; sulfoacetate; Taurine; Thiamin; L-threonine; Thymidine; trimethylamine; Trehalose; L-tryptophan.

Boundary reactions, extracellular space, both ways: L-tyrosine; uracil; Uridine; L-valine; Xanthine; Zinc.